Amino sugar and nucleotide sugar metabolism in an organism or community that the file does not name
Subsystem of bin13.mdl (vicru93/Community-scale-metabolic-modelling-in-AD), a genome-scale metabolic model of an organism or community that the file does not name. It holds 7 reactions and 12 genes.
The model file names no subsystems; reactions are grouped by the subsystem or pathway that their identifiers have in BiGG, VMH, KEGG or MetaCyc, so a group may be only a fragment of its pathway.

- ATP + N-Acetyl-D-mannosamine => ADP + H+ + N-Acetylmannosamine 6-phosphate in the cytosol. ATP:N-acyl-D-mannosamine 6-phosphotransferase (EC 2.7.1.60), encoded by bin13_SPAdes_re-assembly_contigs.fa_assembly.RAST.CDS.128_mRNA and bin13_SPAdes_re-assembly_contigs.fa_assembly.RAST.CDS.128. Rhea 25254, 25256; KEGG R02705; MetaNetX MNXR95805.
- NADP + UDP-MurNAc <=> NADPH + H+ + UDP-N-acetylglucosamine enolpyruvate in the cytosol. UDP-N-acetylmuramate:NADP+ oxidoreductase (EC 1.1.1.158, 1.3.1.98), encoded by (bin13_SPAdes_re-assembly_contigs.fa_assembly.RAST.CDS.160 and bin13_SPAdes_re-assembly_contigs.fa_assembly.RAST.CDS.160_mRNA) or bin13_SPAdes_re-assembly_contigs.fa_assembly.RAST.CDS.160. Rhea 12250, 12251; KEGG R03192; MetaNetX MNXR141983, MNXR141027.
- H2O + Chitobiose => 2 N-Acetyl-D-glucosamine in the cytosol. chitobiose N-acetylglucosaminohydrolase (EC 3.2.1.52), encoded by bin13_SPAdes_re-assembly_contigs.fa_assembly.RAST.CDS.1297_mRNA and bin13_SPAdes_re-assembly_contigs.fa_assembly.RAST.CDS.1297. Rhea 30674; KEGG R00022; MetaNetX MNXR95628.
- Acetyl-CoA + D-Glucosamine1-phosphate => CoA + H+ + N-Acetyl-D-glucosamine1-phosphate in the cytosol. Acetyl-CoA:D-glucosamine-1-phosphate N-acetyltransferase (EC 2.3.1.157), encoded by bin13_SPAdes_re-assembly_contigs.fa_assembly.RAST.CDS.557 and bin13_SPAdes_re-assembly_contigs.fa_assembly.RAST.CDS.557_mRNA. Rhea 13728; KEGG R05332; MetaNetX MNXR109490, MNXR138455.
- UTP + N-Acetyl-D-glucosamine1-phosphate => PPi + UDP-N-acetylglucosamine in the cytosol. UTP:N-acetyl-alpha-D-glucosamine-1-phosphate uridylyltransferase (EC 2.7.7.23), encoded by bin13_SPAdes_re-assembly_contigs.fa_assembly.RAST.CDS.557 and bin13_SPAdes_re-assembly_contigs.fa_assembly.RAST.CDS.557_mRNA. Rhea 13510, 13512; KEGG R00416; MetaNetX MNXR138899, MNXR106519.
- UDP-N-acetylglucosamine + Phosphoenolpyruvate => Phosphate + UDP-N-acetylglucosamine enolpyruvate in the cytosol. Phosphoenolpyruvate:UDP-N-acetyl-D-glucosamine 1-carboxyvinyl-transferase (EC 2.5.1.7), encoded by bin13_SPAdes_re-assembly_contigs.fa_assembly.RAST.CDS.2126 and bin13_SPAdes_re-assembly_contigs.fa_assembly.RAST.CDS.2126_mRNA. Rhea 18684, 18682; KEGG R00660; MetaNetX MNXR105032.
- D-Glucosamine1-phosphate <=> D-Glucosamine phosphate in the cytosol. D-Glucosamine 1-phosphate 1,6-phosphomutase (EC 5.4.2.10), encoded by bin13_SPAdes_re-assembly_contigs.fa_assembly.RAST.CDS.556_mRNA and bin13_SPAdes_re-assembly_contigs.fa_assembly.RAST.CDS.556. Rhea 23427; KEGG R02060; MetaNetX MNXR102526.